A KEGG organism pathway
Organism: Microbacterium jiangjiandongii (Prokaryotes > Bacteria > Actinomycetota > Microbacterium)
Derived from the reference map by orthology, which does not show that the pathway is active here.
Only part of this genome's gene assignments is listed here.

## Reaction sequence 1 (genes listed for only part of it)
1. alpha-D-Glucose => alpha-D-Glucose 6-phosphate. Reaction R01786 or R02189 or R09085.
2. alpha-D-Glucose 6-phosphate <=> D-Fructose 6-phosphate (R13199, EC 5.3.1.9). Catalysed by glucose-6-phosphate isomerase: pgi (QNO14_12350).
3. D-Fructose 6-phosphate => D-Fructose 1,6-bisphosphate. ATP + D-Fructose 6-phosphate <=> ADP + D-Fructose 1,6-bisphosphate (R00756, EC 2.7.1.11). Catalysed by ATP-dependent phosphofructokinase / diphosphate-dependent phosphofructokinase: QNO14_04230.
4. D-Fructose 1,6-bisphosphate <=> Glycerone phosphate + D-Glyceraldehyde 3-phosphate (R01068, EC 4.1.2.13). Catalysed by fructose-bisphosphate aldolase, class II: fbaA (QNO14_09080).
5. Glycerone phosphate <=> D-Glyceraldehyde 3-phosphate. Reaction R01015.
6. D-Glyceraldehyde 3-phosphate <=> 3-Phospho-D-glyceroyl phosphate. D-Glyceraldehyde 3-phosphate + Orthophosphate + NAD+ <=> 3-Phospho-D-glyceroyl phosphate + NADH + H+ (R01061, EC 1.2.1.12). Catalysed by glyceraldehyde 3-phosphate dehydrogenase (phosphorylating): gap (QNO14_05560).
7. 3-Phospho-D-glyceroyl phosphate <=> 3-Phospho-D-glycerate. Reaction R01512.
8. 3-Phospho-D-glycerate <=> 2-Phospho-D-glycerate. Reaction R01518.
9. 2-Phospho-D-glycerate <=> Phosphoenolpyruvate. 2-Phospho-D-glycerate <=> Phosphoenolpyruvate + H2O (R00658, EC 4.2.1.11). Catalysed by enolase 1/2/3: eno (QNO14_09240).
10. Phosphoenolpyruvate => Pyruvate. ATP + Pyruvate <=> ADP + Phosphoenolpyruvate (R00200, EC 2.7.1.40). Catalysed by pyruvate kinase: pyk (QNO14_06080).

## Reaction sequence 2
1. beta-D-Glucose 6-phosphate => D-Glucono-1,5-lactone 6-phosphate. beta-D-Glucose 6-phosphate + NADP+ <=> D-Glucono-1,5-lactone 6-phosphate + NADPH + H+ (R02736, EC 1.1.1.363, 1.1.1.49). Catalysed by glucose-6-phosphate 1-dehydrogenase: zwf (QNO14_05595). Alternatively: beta-D-Glucose 6-phosphate + NAD+ <=> D-Glucono-1,5-lactone 6-phosphate + NADH + H+ (R10907, EC 1.1.1.363). Catalysed by glucose-6-phosphate 1-dehydrogenase: zwf.
2. D-Glucono-1,5-lactone 6-phosphate => 6-Phospho-D-gluconate. D-Glucono-1,5-lactone 6-phosphate + H2O <=> 6-Phospho-D-gluconate (R02035, EC 3.1.1.31). Catalysed by 6-phosphogluconolactonase: pgl (QNO14_05585).
3. 6-Phospho-D-gluconate => D-Ribulose 5-phosphate. 6-Phospho-D-gluconate + NADP+ <=> D-Ribulose 5-phosphate + CO2 + NADPH + H+ (R01528, EC 1.1.1.44). Catalysed by 6-phosphogluconate dehydrogenase: gndA (QNO14_09335). Alternatively: 6-Phospho-D-gluconate + NAD+ <=> D-Ribulose 5-phosphate + CO2 + NADH + H+ (R10221, EC 1.1.1.343). Catalysed by 6-phosphogluconate dehydrogenase: gndA.

## Reaction sequence 3 (genes listed for only part of it)
1. D-Fructose 6-phosphate + D-Glyceraldehyde 3-phosphate <=> D-Erythrose 4-phosphate + D-Xylulose 5-phosphate (R01067, EC 2.2.1.1). Catalysed by transketolase: tkt (QNO14_05610).
2. D-Erythrose 4-phosphate + D-Fructose 6-phosphate <=> Sedoheptulose 7-phosphate + D-Glyceraldehyde 3-phosphate. Sedoheptulose 7-phosphate + D-Glyceraldehyde 3-phosphate <=> D-Erythrose 4-phosphate + D-Fructose 6-phosphate (R08575, EC 2.2.1.2). Catalysed by transaldolase: tal (QNO14_05605).
3. Sedoheptulose 7-phosphate + D-Glyceraldehyde 3-phosphate <=> D-Ribose 5-phosphate + D-Xylulose 5-phosphate (R01641, EC 2.2.1.1). Catalysed by transketolase: tkt.
4. D-Xylulose 5-phosphate <=> D-Ribulose 5-phosphate. D-Ribulose 5-phosphate <=> D-Xylulose 5-phosphate (R01529, EC 5.1.3.1). Catalysed by ribulose-phosphate 3-epimerase: rpe (QNO14_06155).
5. D-Ribulose 5-phosphate <=> D-Ribose 5-phosphate. Reaction R01056.

## Reaction sequence 4
1. Glycine + Lipoylprotein <=> [Protein]-S8-aminomethyldihydrolipoyllysine + CO2 (R03425, EC 1.4.4.2). Catalysed by glycine cleavage system P protein (glycine dehydrogenase): gcvP (QNO14_08780).
2. [Protein]-S8-aminomethyldihydrolipoyllysine + Tetrahydrofolate <=> Dihydrolipoylprotein + 5,10-Methylenetetrahydrofolate + Ammonia (R04125, EC 2.1.2.10). Catalysed by glycine cleavage system T protein (aminomethyltransferase): gcvT (QNO14_08790).
3. Dihydrolipoylprotein => Lipoylprotein. Dihydrolipoylprotein + NAD+ <=> Lipoylprotein + NADH + H+ (R03815, EC 1.8.1.4). Catalysed by dihydrolipoyl dehydrogenase: lpdA (QNO14_05120), lpdA (QNO14_06600).
4. From the substrate of step 2: Glycine + Tetrahydrofolate => Ammonia + 5,10-Methylenetetrahydrofolate. Glycine + Tetrahydrofolate + NAD+ <=> 5,10-Methylenetetrahydrofolate + Ammonia + CO2 + NADH + H+ (R01221, EC 1.4.1.27). Catalysed by glycine cleavage system P protein (glycine dehydrogenase): gcvP; dihydrolipoyl dehydrogenase: lpdA; glycine cleavage system T protein (aminomethyltransferase): gcvT; glycine cleavage system H protein: gcvH (QNO14_08785).

## Reaction sequence 5
1. 3-Phospho-D-glycerate => 3-Phosphonooxypyruvate. 3-Phospho-D-glycerate + NAD+ <=> 3-Phosphonooxypyruvate + NADH + H+ (R01513, EC 1.1.1.95). Catalysed by D-3-phosphoglycerate dehydrogenase / 2-oxoglutarate reductase: serA (QNO14_08095).
2. 3-Phosphonooxypyruvate => O-Phospho-L-serine. O-Phospho-L-serine + 2-Oxoglutarate <=> 3-Phosphonooxypyruvate + L-Glutamate (R04173, EC 2.6.1.52). Catalysed by phosphoserine aminotransferase: serC (QNO14_10300).
3. O-Phospho-L-serine => L-Serine. O-Phospho-L-serine + H2O <=> L-Serine + Orthophosphate (R00582, EC 3.1.3.3). Catalysed by phosphoserine phosphatase: serB (QNO14_05735).

## Reaction sequence 6
1. L-Serine => O-Acetyl-L-serine. L-Serine + Acetyl-CoA <=> O-Acetyl-L-serine + CoA (R00586, EC 2.3.1.30). Catalysed by serine O-acetyltransferase: cysE (QNO14_03875).
2. O-Acetyl-L-serine + Hydrogen sulfide => L-Cysteine. O-Acetyl-L-serine + Hydrogen sulfide <=> L-Cysteine + Acetate (R00897, EC 2.5.1.47). Catalysed by cysteine synthase: cysK (QNO14_03880).

## Reaction sequence 7 (genes listed for only part of it)
1. CO2 + D-Ribulose 1,5-bisphosphate => 3-Phospho-D-glycerate. Reaction R00024.
2. 3-Phospho-D-glycerate <=> 3-Phospho-D-glyceroyl phosphate. Reaction R01512.
3. 3-Phospho-D-glyceroyl phosphate <=> D-Glyceraldehyde 3-phosphate. Reaction R01061 (gap), as in step 6 of reaction sequence 1.
4. D-Glyceraldehyde 3-phosphate <=> Glycerone phosphate. Reaction R01015.
5. D-Glyceraldehyde 3-phosphate + Glycerone phosphate <=> D-Fructose 1,6-bisphosphate. Reaction R01068 (fbaA), as in step 4 of reaction sequence 1.
6. D-Fructose 1,6-bisphosphate => D-Fructose 6-phosphate. D-Fructose 1,6-bisphosphate + H2O <=> D-Fructose 6-phosphate + Orthophosphate (R00762, EC 3.1.3.11). Catalysed by fructose-1,6-bisphosphatase II: glpX (QNO14_09075).
7. D-Fructose 6-phosphate + D-Glyceraldehyde 3-phosphate <=> D-Erythrose 4-phosphate + D-Xylulose 5-phosphate. Reaction R01067 (tkt), as in step 1 of reaction sequence 3.
8. D-Erythrose 4-phosphate + Glycerone phosphate => Sedoheptulose 1,7-bisphosphate. Sedoheptulose 1,7-bisphosphate <=> Glycerone phosphate + D-Erythrose 4-phosphate (R01829, EC 4.1.2.13). Catalysed by fructose-bisphosphate aldolase, class II: fbaA.
9. From the product of step 7: D-Erythrose 4-phosphate + D-Fructose 6-phosphate <=> Sedoheptulose 7-phosphate + D-Glyceraldehyde 3-phosphate. Reaction R08575 (tal), as in step 2 of reaction sequence 3.
10. From the product of step 8: Sedoheptulose 1,7-bisphosphate => Sedoheptulose 7-phosphate. Reaction R01845.
11. Sedoheptulose 7-phosphate + D-Glyceraldehyde 3-phosphate <=> D-Ribose 5-phosphate + D-Xylulose 5-phosphate. Reaction R01641 (tkt), as in step 3 of reaction sequence 3.
12. D-Ribose 5-phosphate <=> D-Ribulose 5-phosphate. Reaction R01056.
13. From the product of step 11: D-Xylulose 5-phosphate <=> D-Ribulose 5-phosphate. Reaction R01529 (rpe), as in step 4 of reaction sequence 3.
14. D-Ribulose 5-phosphate => D-Ribulose 1,5-bisphosphate. Reaction R01523.

## Further reactions
- Succinate <=> Fumarate. Quinone + Succinate <=> Hydroquinone + Fumarate (R02164, EC 1.3.5.1). Catalysed by succinate dehydrogenase flavoprotein subunit: sdhA (QNO14_03035); succinate dehydrogenase cytochrome b subunit: sdhC (QNO14_03045).
- Succinate <=> Succinyl-CoA. ATP + Succinate + CoA <=> ADP + Orthophosphate + Succinyl-CoA (R00405, EC 6.2.1.5). Catalysed by succinyl-CoA synthetase alpha subunit: sucD (QNO14_02720); succinyl-CoA synthetase beta subunit: sucC (QNO14_02715).
- Pyruvate => Oxaloacetate. ATP + Pyruvate + HCO3- <=> ADP + Orthophosphate + Oxaloacetate (R00344, EC 6.4.1.1). Catalysed by pyruvate carboxylase: QNO14_05160.
- Hydrogen peroxide => Oxygen. 2 Hydrogen peroxide <=> Oxygen + 2 H2O (R00009, EC 1.11.1.6). Catalysed by catalase: QNO14_05525, QNO14_11430.
- Glycine => L-Serine. 5,10-Methylenetetrahydrofolate + Glycine + H2O <=> Tetrahydrofolate + L-Serine (R00945, EC 2.1.2.1). Catalysed by glycine hydroxymethyltransferase: glyA (QNO14_02845).
- Acetyl phosphate <=> Acetyl-CoA. Acetyl-CoA + Orthophosphate <=> CoA + Acetyl phosphate (R00230, EC 2.3.1.8). Catalysed by phosphate acetyltransferase: pta (QNO14_11045).
- Acetate => Acetyl-CoA. ATP + Acetate + CoA <=> AMP + Diphosphate + Acetyl-CoA (R00235, EC 6.2.1.1). Catalysed by acetyl-CoA synthetase: acs (QNO14_10930).
- Citrate <=> Isocitrate (R01324, EC 4.2.1.3). Catalysed by aconitate hydratase A / 2-methylisocitrate dehydratase: acnA (QNO14_06515).
- (Z)-But-2-ene-1,2,3-tricarboxylate <=> (2S,3R)-3-Hydroxybutane-1,2,3-tricarboxylate. (2S,3R)-3-Hydroxybutane-1,2,3-tricarboxylate <=> (Z)-But-2-ene-1,2,3-tricarboxylate + H2O (R04425, EC 4.2.1.99). Catalysed by aconitate hydratase A / 2-methylisocitrate dehydratase: acnA.
- (S)-Malate <=> Acetyl-CoA + Glyoxylate. (S)-Malate + CoA <=> Acetyl-CoA + H2O + Glyoxylate (R00472, EC 2.3.3.9). Catalysed by malate synthase: aceB (QNO14_11665).
- Pyruvate => Acetyl-CoA. Pyruvate + CoA + NAD+ <=> Acetyl-CoA + CO2 + NADH + H+ (R00209, EC 1.2.1.104). Catalysed by pyruvate dehydrogenase E1 component: aceE (QNO14_06970); dihydrolipoyl dehydrogenase: lpdA; pyruvate dehydrogenase E2 component (dihydrolipoyllysine-residue acetyltransferase): sucB (QNO14_06605).
- 2-Oxoglutarate => Succinyl-CoA. 2-Oxoglutarate + CoA + NAD+ <=> Succinyl-CoA + CO2 + NADH + H+ (R08549, EC 1.2.1.105). Catalysed by dihydrolipoyl dehydrogenase: lpdA.
- alpha-D-Glucose 6-phosphate <=> beta-D-Fructose 6-phosphate (R02740, EC 5.3.1.9). Catalysed by glucose-6-phosphate isomerase: pgi.
- L-Serine => Ammonia + Pyruvate. L-Serine <=> Pyruvate + Ammonia (R00220, EC 4.3.1.19). Catalysed by threonine dehydratase: ilvA (QNO14_09165).

## Other genes on the map
- prpB (QNO14_13830): methylisocitrate lyase [K03417; EC 4.1.3.30]

The pathway described above: Carbon metabolism - Microbacterium jiangjiandongii
KEGG pathway mji01200
Class: Pathway map

## Modules complete in this genome
- Serine biosynthesis, glycerate-3P => serine (M00020)
- Cysteine biosynthesis, serine => cysteine (M00021)
- Citrate cycle, first carbon oxidation, oxaloacetate => 2-oxoglutarate (M00010)
- Citrate cycle, second carbon oxidation, 2-oxoglutarate => oxaloacetate (M00011)
- Glyoxylate cycle (M00012)
- Glycolysis, core module involving three-carbon compounds (M00002)
- Pentose phosphate pathway, oxidative phase, glucose-6P => ribulose-5P (M00006)
- Glycolysis (Embden-Meyerhof pathway), glucose => pyruvate (M00001)
- Pentose phosphate pathway, non-oxidative phase, fructose-6P => ribose-5P (M00007)
- Glycine cleavage system (M00621)
- Phosphate acetyltransferase-acetate kinase pathway, acetyl-CoA => acetate (M00579)
- Pyruvate oxidation, pyruvate => acetyl-CoA (M00307)
- Methylcitrate cycle (M00982)
